AGORA2 Escherichia coli 2762100: Methane metabolism
Organism: Escherichia coli 2762100
5 reactions and 9 genes.

reaction | equation | compartment | EC | gene rule | PMID
6-phospho-3-hexuloisomerase | D-arabino-6-Phospho-hex-3-ulose <-> D-Fructose 6-phosphate | cytosol | 5.3.1.27 | WP_005766395.1 or EC2762100_RS05525 or WP_005763758.1 or WP_005761013.1 | -
alpha,beta-Dihydroxyethyl-TPP:formaldehyde glycolaldehydetransferase | alpha,beta-Dihydroxyethyl-ThDP + formaldehyde <-> glycerone + H+ + Thiamine diphosphate | cytosol | - | WP_000006797.1 | -
D-Xylulose-5-phosphate:formaldehyde glycolaldehydetransferase | formaldehyde + D-xylulose 5-phosphate(2-) <-> glycerone + Glyceraldehyde 3-phosphate | cytosol | - | WP_000006797.1 | -
formaldehyde dehydrogenase | hydroxymethylglutathione + NAD+ <-> S-formylglutathionate(1-) + H+ + NADH | cytosol | 1.1.1, 1.1.1.284 | WP_000842102.1 or EC2762100_RS22520 or EC2762100_RS29755 | -
S-(hydroxymethyl)glutathione:NADP+ oxidoreductase | S-(hydroxymethyl)glutathione(1-) + NADP+ <-> S-formylglutathionate(1-) + H+ + NADPH | cytosol | 1.1.1.284 | WP_000646173.1 or (EC2762100_RS29755 or EC2762100_RS22520 or WP_000842102.1) | -

Genes: WP_005766395.1, EC2762100_RS05525, WP_005763758.1, WP_005761013.1, WP_000006797.1, WP_000842102.1, EC2762100_RS22520, EC2762100_RS29755, WP_000646173.1